Cardiolipin Biosynthesis CL(22:5(4Z,7Z,10Z,13Z,16Z)/14:0/16:0/22:6(4Z,7Z,10Z,13Z,16Z,19Z)) (SMP0229571)

Organism: Homo sapiens
Category: Metabolite Pathway / Metabolic

Description
Cardiolipin (CL) is an important component of the inner mitochondrial membrane where it constitutes about 20% of the total lipid composition. It is essential for the optimal function of numerous enzymes that are involved in mitochondrial energy metabolism (Wikipedia). Cardiolipin biosynthesis occurs mainly in the mitochondria, but there also exists an alternative synthesis route for CDP-diacylglycerol that takes place in the endoplasmic reticulum. This second route may supplement this pathway. All membrane-localized enzymes are coloured dark green in the image. First, dihydroxyacetone phosphate (or glycerone phosphate) from glycolysis is used by the cytosolic enzyme glycerol-3-phosphate dehydrogenase [NAD(+)] to synthesize sn-glycerol 3-phosphate. Second, the mitochondrial outer membrane enzyme glycerol-3-phosphate acyltransferase esterifies an acyl-group to the sn-1 position of sn-glycerol 3-phosphate to form 1-acyl-sn-glycerol 3-phosphate (lysophosphatidic acid or LPA). Third, the enzyme 1-acyl-sn-glycerol-3-phosphate acyltransferase converts LPA into phosphatidic acid (PA or 1,2-diacyl-sn-glycerol 3-phosphate) by esterifying an acyl-group to the sn-2 position of the glycerol backbone. PA is then transferred to the inner mitochondrial membrane to continue cardiolipin synthesis. Fourth, magnesium-dependent phosphatidate cytidylyltransferase catalyzes the conversion of PA into CDP-diacylglycerol. Fifth, CDP-diacylglycerol--glycerol-3-phosphate 3-phosphatidyltransferase synthesizes phosphatidylglycerophosphate (PGP). Sixth, phosphatidylglycerophosphatase and protein-tyrosine phosphatase dephosphorylates PGP to form phosphatidylglycerol (PG). Last, cardiolipin synthase catalyzes the synthesis of cardiolipin by transferring a phosphatidyl group from a second CDP-diacylglycerol to PG. It requires a divalent metal cation cofactor.

Proteins
Glycerol-3-phosphate dehydrogenase [NAD(+)], cytoplasmic (GPD1, P21695); 1-Acyl-sn-glycerol-3-phosphate acyltransferase epsilon (AGPAT5, Q9NUQ2); Phosphatidate cytidylyltransferase 2 (CDS2, O95674); CDP-diacylglycerol--glycerol-3-phosphate 3-phosphatidyltransferase, mitochondrial (PGS1, Q32NB8); Phosphatidylglycerophosphatase and protein-tyrosine phosphatase 1 (PTPMT1, Q8WUK0); Cardiolipin synthase (CRLS1, Q9UJA2); Glycerol-3-phosphate acyltransferase

Genes in the diagram
GPAM

Metabolites
CDP-DG(16:0/22:6(4Z,7Z,10Z,13Z,16Z,19Z)); Coenzyme A; Cytidine monophosphate; Cytidine triphosphate; Dihydroxyacetone phosphate; Glycerol 3-phosphate; Hydrogen Ion; LysoPA(22:5(4Z,7Z,10Z,13Z,16Z)/0:0); NAD; NADH; Osbondoyl-CoA; PA(22:5(4Z,7Z,10Z,13Z,16Z)/14:0); PG(16:0/16:0); Phosphate; Pyrophosphate; Tetradecanoyl-CoA ; Water

Reactions among these elements
1. Dihydroxyacetone phosphate + NADH => Glycerol 3-phosphate + NAD; catalyst: Glycerol-3-phosphate dehydrogenase [NAD(+)], cytoplasmic (GPD1)
2. Osbondoyl-CoA + Glycerol 3-phosphate => Coenzyme A + LysoPA(22:5(4Z,7Z,10Z,13Z,16Z)/0:0); catalyst: Glycerol-3-phosphate acyltransferase (GPAM)

References
PMID 16678169, PMID 21173190, PMID 22409430, PMID 18238778, PMID 16460752, PMID 24549054, PMID 7772607, PMID 14702039, PMID 17974005